One subsystem of The Consensus Genome-Scale Metabolic Model of Yeast (nsdeshmukh306-ai/cncm-i745-digital-twin), a genome-scale metabolic model of Saccharomyces cerevisiae S288C: 40 reactions.

reaction | equation | compartment | EC | gene rule | PMID
phosphatidate (1-16:0, 2-16:1) transport, ER membrane-vacuolar membrane | phosphatidate (1-16:0, 2-16:1) [endoplasmic reticulum membrane] <-> phosphatidate (1-16:0, 2-16:1) [vacuolar membrane] | several | - | - | -
phosphatidate (1-16:1, 2-16:1) transport, ER membrane-vacuolar membrane | phosphatidate (1-16:1, 2-16:1) [endoplasmic reticulum membrane] <-> phosphatidate (1-16:1, 2-16:1) [vacuolar membrane] | several | - | - | -
phosphatidate (1-18:0, 2-16:1) transport, ER membrane-vacuolar membrane | phosphatidate (1-18:0, 2-16:1) [endoplasmic reticulum membrane] <-> phosphatidate (1-18:0, 2-16:1) [vacuolar membrane] | several | - | - | -
phosphatidate (1-18:1, 2-16:1) transport, ER membrane-vacuolar membrane | phosphatidate (1-18:1, 2-16:1) [endoplasmic reticulum membrane] <-> phosphatidate (1-18:1, 2-16:1) [vacuolar membrane] | several | - | - | -
phosphatidate (1-16:0, 2-18:1) transport, ER membrane-vacuolar membrane | phosphatidate (1-16:0, 2-18:1) [endoplasmic reticulum membrane] <-> phosphatidate (1-16:0, 2-18:1) [vacuolar membrane] | several | - | - | -
phosphatidate (1-16:1, 2-18:1) transport, ER membrane-vacuolar membrane | phosphatidate (1-16:1, 2-18:1) [endoplasmic reticulum membrane] <-> phosphatidate (1-16:1, 2-18:1) [vacuolar membrane] | several | - | - | -
phosphatidate (1-18:0, 2-18:1) transport, ER membrane-vacuolar membrane | phosphatidate (1-18:0, 2-18:1) [endoplasmic reticulum membrane] <-> phosphatidate (1-18:0, 2-18:1) [vacuolar membrane] | several | - | - | -
phosphatidate (1-18:1, 2-18:1) transport, ER membrane-vacuolar membrane | phosphatidate (1-18:1, 2-18:1) [endoplasmic reticulum membrane] <-> phosphatidate (1-18:1, 2-18:1) [vacuolar membrane] | several | - | - | -
1-phosphatidyl-1D-myo-inositol (1-16:0, 2-16:1) transport, ER membrane-vacuolar membrane | 1-phosphatidyl-1D-myo-inositol (1-16:0, 2-16:1) [endoplasmic reticulum membrane] <-> 1-phosphatidyl-1D-myo-inositol (1-16:0, 2-16:1) [vacuolar membrane] | several | - | - | -
1-phosphatidyl-1D-myo-inositol (1-16:1, 2-16:1) transport, ER membrane-vacuolar membrane | 1-phosphatidyl-1D-myo-inositol (1-16:1, 2-16:1) [endoplasmic reticulum membrane] <-> 1-phosphatidyl-1D-myo-inositol (1-16:1, 2-16:1) [vacuolar membrane] | several | - | - | -
1-phosphatidyl-1D-myo-inositol (1-18:0, 2-16:1) transport, ER membrane-vacuolar membrane | 1-phosphatidyl-1D-myo-inositol (1-18:0, 2-16:1) [endoplasmic reticulum membrane] <-> 1-phosphatidyl-1D-myo-inositol (1-18:0, 2-16:1) [vacuolar membrane] | several | - | - | -
1-phosphatidyl-1D-myo-inositol (1-18:1, 2-16:1) transport, ER membrane-vacuolar membrane | 1-phosphatidyl-1D-myo-inositol (1-18:1, 2-16:1) [endoplasmic reticulum membrane] <-> 1-phosphatidyl-1D-myo-inositol (1-18:1, 2-16:1) [vacuolar membrane] | several | - | - | -
1-phosphatidyl-1D-myo-inositol (1-16:0, 2-18:1) transport, ER membrane-vacuolar membrane | 1-phosphatidyl-1D-myo-inositol (1-16:0, 2-18:1) [endoplasmic reticulum membrane] <-> 1-phosphatidyl-1D-myo-inositol (1-16:0, 2-18:1) [vacuolar membrane] | several | - | - | -
1-phosphatidyl-1D-myo-inositol (1-16:1, 2-18:1) transport, ER membrane-vacuolar membrane | 1-phosphatidyl-1D-myo-inositol (1-16:1, 2-18:1) [endoplasmic reticulum membrane] <-> 1-phosphatidyl-1D-myo-inositol (1-16:1, 2-18:1) [vacuolar membrane] | several | - | - | -
1-phosphatidyl-1D-myo-inositol (1-18:0, 2-18:1) transport, ER membrane-vacuolar membrane | 1-phosphatidyl-1D-myo-inositol (1-18:0, 2-18:1) [endoplasmic reticulum membrane] <-> 1-phosphatidyl-1D-myo-inositol (1-18:0, 2-18:1) [vacuolar membrane] | several | - | - | -
1-phosphatidyl-1D-myo-inositol (1-18:1, 2-18:1) transport, ER membrane-vacuolar membrane | 1-phosphatidyl-1D-myo-inositol (1-18:1, 2-18:1) [endoplasmic reticulum membrane] <-> 1-phosphatidyl-1D-myo-inositol (1-18:1, 2-18:1) [vacuolar membrane] | several | - | - | -
phosphatidyl-L-serine (1-16:0, 2-16:1) transport, ER membrane-vacuolar membrane | phosphatidyl-L-serine (1-16:0, 2-16:1) [endoplasmic reticulum membrane] <-> phosphatidyl-L-serine (1-16:0, 2-16:1) [vacuolar membrane] | several | - | - | -
phosphatidyl-L-serine (1-16:1, 2-16:1) transport, ER membrane-vacuolar membrane | phosphatidyl-L-serine (1-16:1, 2-16:1) [endoplasmic reticulum membrane] <-> phosphatidyl-L-serine (1-16:1, 2-16:1) [vacuolar membrane] | several | - | - | -
phosphatidyl-L-serine (1-18:0, 2-16:1) transport, ER membrane-vacuolar membrane | phosphatidyl-L-serine (1-18:0, 2-16:1) [endoplasmic reticulum membrane] <-> phosphatidyl-L-serine (1-18:0, 2-16:1) [vacuolar membrane] | several | - | - | -
phosphatidyl-L-serine (1-18:1, 2-16:1) transport, ER membrane-vacuolar membrane | phosphatidyl-L-serine (1-18:1, 2-16:1) [endoplasmic reticulum membrane] <-> phosphatidyl-L-serine (1-18:1, 2-16:1) [vacuolar membrane] | several | - | - | -
phosphatidyl-L-serine (1-16:0, 2-18:1) transport, ER membrane-vacuolar membrane | phosphatidyl-L-serine (1-16:0, 2-18:1) [endoplasmic reticulum membrane] <-> phosphatidyl-L-serine (1-16:0, 2-18:1) [vacuolar membrane] | several | - | - | -
phosphatidyl-L-serine (1-16:1, 2-18:1) transport, ER membrane-vacuolar membrane | phosphatidyl-L-serine (1-16:1, 2-18:1) [endoplasmic reticulum membrane] <-> phosphatidyl-L-serine (1-16:1, 2-18:1) [vacuolar membrane] | several | - | - | -
phosphatidyl-L-serine (1-18:0, 2-18:1) transport, ER membrane-vacuolar membrane | phosphatidyl-L-serine (1-18:0, 2-18:1) [endoplasmic reticulum membrane] <-> phosphatidyl-L-serine (1-18:0, 2-18:1) [vacuolar membrane] | several | - | - | -
phosphatidyl-L-serine (1-18:1, 2-18:1) transport, ER membrane-vacuolar membrane | phosphatidyl-L-serine (1-18:1, 2-18:1) [endoplasmic reticulum membrane] <-> phosphatidyl-L-serine (1-18:1, 2-18:1) [vacuolar membrane] | several | - | - | -
phosphatidylethanolamine (1-16:0, 2-16:1) transport, vacuolar membrane-ER membrane | phosphatidylethanolamine (1-16:0, 2-16:1) [vacuolar membrane] <-> phosphatidylethanolamine (1-16:0, 2-16:1) [endoplasmic reticulum membrane] | several | - | - | -
phosphatidylethanolamine (1-16:1, 2-16:1) transport, vacuolar membrane-ER membrane | phosphatidylethanolamine (1-16:1, 2-16:1) [vacuolar membrane] <-> phosphatidylethanolamine (1-16:1, 2-16:1) [endoplasmic reticulum membrane] | several | - | - | -
phosphatidylethanolamine (1-18:0, 2-16:1) transport, vacuolar membrane-ER membrane | phosphatidylethanolamine (1-18:0, 2-16:1) [vacuolar membrane] <-> phosphatidylethanolamine (1-18:0, 2-16:1) [endoplasmic reticulum membrane] | several | - | - | -
phosphatidylethanolamine (1-18:1, 2-16:1) transport, vacuolar membrane-ER membrane | phosphatidylethanolamine (1-18:1, 2-16:1) [vacuolar membrane] <-> phosphatidylethanolamine (1-18:1, 2-16:1) [endoplasmic reticulum membrane] | several | - | - | -
phosphatidylethanolamine (1-16:0, 2-18:1) transport, vacuolar membrane-ER membrane | phosphatidylethanolamine (1-16:0, 2-18:1) [vacuolar membrane] <-> phosphatidylethanolamine (1-16:0, 2-18:1) [endoplasmic reticulum membrane] | several | - | - | -
phosphatidylethanolamine (1-16:1, 2-18:1) transport, vacuolar membrane-ER membrane | phosphatidylethanolamine (1-16:1, 2-18:1) [vacuolar membrane] <-> phosphatidylethanolamine (1-16:1, 2-18:1) [endoplasmic reticulum membrane] | several | - | - | -
phosphatidylethanolamine (1-18:0, 2-18:1) transport, vacuolar membrane-ER membrane | phosphatidylethanolamine (1-18:0, 2-18:1) [vacuolar membrane] <-> phosphatidylethanolamine (1-18:0, 2-18:1) [endoplasmic reticulum membrane] | several | - | - | -
phosphatidylethanolamine (1-18:1, 2-18:1) transport, vacuolar membrane-ER membrane | phosphatidylethanolamine (1-18:1, 2-18:1) [vacuolar membrane] <-> phosphatidylethanolamine (1-18:1, 2-18:1) [endoplasmic reticulum membrane] | several | - | - | -
1-phosphatidyl-1D-myo-inositol 3-phosphate (1-16:0, 2-16:1) transport, vacuolar membrane-ER membrane | 1-phosphatidyl-1D-myo-inositol 3-phosphate (1-16:0, 2-16:1) [vacuolar membrane] <-> 1-phosphatidyl-1D-myo-inositol 3-phosphate (1-16:0, 2-16:1) [endoplasmic reticulum membrane] | several | - | - | -
1-phosphatidyl-1D-myo-inositol 3-phosphate (1-16:1, 2-16:1) transport, vacuolar membrane-ER membrane | 1-phosphatidyl-1D-myo-inositol 3-phosphate (1-16:1, 2-16:1) [vacuolar membrane] <-> 1-phosphatidyl-1D-myo-inositol 3-phosphate (1-16:1, 2-16:1) [endoplasmic reticulum membrane] | several | - | - | -
1-phosphatidyl-1D-myo-inositol 3-phosphate (1-18:0, 2-16:1) transport, vacuolar membrane-ER membrane | 1-phosphatidyl-1D-myo-inositol 3-phosphate (1-18:0, 2-16:1) [vacuolar membrane] <-> 1-phosphatidyl-1D-myo-inositol 3-phosphate (1-18:0, 2-16:1) [endoplasmic reticulum membrane] | several | - | - | -
1-phosphatidyl-1D-myo-inositol 3-phosphate (1-18:1, 2-16:1) transport, vacuolar membrane-ER membrane | 1-phosphatidyl-1D-myo-inositol 3-phosphate (1-18:1, 2-16:1) [vacuolar membrane] <-> 1-phosphatidyl-1D-myo-inositol 3-phosphate (1-18:1, 2-16:1) [endoplasmic reticulum membrane] | several | - | - | -
1-phosphatidyl-1D-myo-inositol 3-phosphate (1-16:0, 2-18:1) transport, vacuolar membrane-ER membrane | 1-phosphatidyl-1D-myo-inositol 3-phosphate (1-16:0, 2-18:1) [vacuolar membrane] <-> 1-phosphatidyl-1D-myo-inositol 3-phosphate (1-16:0, 2-18:1) [endoplasmic reticulum membrane] | several | - | - | -
1-phosphatidyl-1D-myo-inositol 3-phosphate (1-16:1, 2-18:1) transport, vacuolar membrane-ER membrane | 1-phosphatidyl-1D-myo-inositol 3-phosphate (1-16:1, 2-18:1) [vacuolar membrane] <-> 1-phosphatidyl-1D-myo-inositol 3-phosphate (1-16:1, 2-18:1) [endoplasmic reticulum membrane] | several | - | - | -
1-phosphatidyl-1D-myo-inositol 3-phosphate (1-18:0, 2-18:1) transport, vacuolar membrane-ER membrane | 1-phosphatidyl-1D-myo-inositol 3-phosphate (1-18:0, 2-18:1) [vacuolar membrane] <-> 1-phosphatidyl-1D-myo-inositol 3-phosphate (1-18:0, 2-18:1) [endoplasmic reticulum membrane] | several | - | - | -
1-phosphatidyl-1D-myo-inositol 3-phosphate (1-18:1, 2-18:1) transport, vacuolar membrane-ER membrane | 1-phosphatidyl-1D-myo-inositol 3-phosphate (1-18:1, 2-18:1) [vacuolar membrane] <-> 1-phosphatidyl-1D-myo-inositol 3-phosphate (1-18:1, 2-18:1) [endoplasmic reticulum membrane] | several | - | - | -

Subsystem: Transport [erm, vm]